One subsystem of KpSC_pan_metabolic_model_v2 (lazzarigioele/paper_gempipe), a genome-scale metabolic model of Klebsiella pneumoniae subsp. pneumoniae MGH 78578: 3 reactions and 4 genes.
The model file names no subsystems; reactions are grouped by the subsystem or pathway that their identifiers have in BiGG, VMH, KEGG or MetaCyc, so a group may be only a fragment of its pathway.

1. Choline dehydrogenase, EC 1.1.1.1
   Choline + NAD+ -> Betaine aldehyde + H+ + NADH  (cytosol)
   Genes: KPN_00584 or 16852_1_42_04889

2. Nitrilase, EC 3.5.5.1
   Alpha Aminopropiononitrile + 2 H2O -> L-Alanine + Ammonium  (cytosol)
   Genes: K_variicola_variicola_F2R9T_03207 or Klebsiella_pneumoniae_INF334_05063

3. Nitrilase, EC 3.5.5.1
   Gamma Amino gamma cyanobutanoate + 2 H2O -> L-Glutamate + Ammonium  (cytosol)
   Genes: K_variicola_variicola_F2R9T_03207 or Klebsiella_pneumoniae_INF334_05063

Subsystem: Other Amino Acid Metabolism